A KEGG organism pathway
Organism: Stutzerimonas stutzeri RCH2 (Prokaryotes > Bacteria > other Gammaproteobacteria > Stutzerimonas)
Genes are placed on KEGG's reference pathway by orthology. The organism may not use every step.

[Interactions and regulation (reference wiring, genes placed by orthology)]
  Psest_1251 [iscS] activates Psest_0494 [TST]/Psest_2996 [TST].
  Psest_1251 [iscS] activates Psest_2519 [tusA]/Psest_1511 [tusA].
  Psest_2519 [tusA]/Psest_1511 [tusA] activates Psest_2373 [tusD].
  Psest_2373 [tusD] activates Psest_2374 [tusC] and Psest_2376 [tusE].
  Psest_2376 [tusE] activates Psest_2021 [mnmA] by binding.
  Psest_3169 [moaD] binds Psest_1115 [moeB].
  Psest_3169 [moaD] activates Psest_3168 [MOCS2B].
  Psest_1251 [iscS] activates Psest_1115 [moeB].
  Psest_2375 [tusB] activates Psest_2374 [tusC].
  Psest_1251 [iscS] activates Psest_3927 [thiI].

[Genes]
  Psest_1251: cysteine desulfurase IscS [K04487; EC 2.8.1.7]
  Psest_0494: rhodanese-related sulfurtransferase [K01011; EC 2.8.1.1, 2.8.1.2]
  Psest_2996: rhodanese-related sulfurtransferase [K01011; EC 2.8.1.1, 2.8.1.2]
  Psest_2519: putative redox protein, regulator of disulfide bond formation [K04085; EC 2.8.1.-]
  Psest_1511: putative redox protein, regulator of disulfide bond formation [K04085; EC 2.8.1.-]
  Psest_2375: sulfur relay protein TusB/DsrH [K07237]
  Psest_2374: sulfur relay protein TusC/DsrF [K07236]
  Psest_2373: sulfur relay protein TusD/DsrE [K07235; EC 2.8.1.-]
  Psest_2376: sulfur relay protein, TusE/DsrC/DsvC family [K11179; EC 2.8.1.-]
  Psest_2021: tRNA (5-methylaminomethyl-2-thiouridylate)-methyltransferase [K00566; EC 2.8.1.13]
  Psest_3168: molybdopterin converting factor, large subunit [K03635; EC 2.8.1.12]
  Psest_2511: molybdenum cofactor biosynthesis protein A [K03639; EC 4.1.99.22]
  Psest_3481: molybdenum cofactor biosynthesis protein A [K03639; EC 4.1.99.22]
  Psest_3169: molybdopterin converting factor, small subunit [K03636]
  Psest_1115: dinucleotide-utilizing enzyme possibly involved in molybdopterin or thiamin biosynthesis [K21029; EC 2.7.7.80]
  Psest_3170: GTP cyclohydrolase subunit MoaC [K03637; EC 4.6.1.17]
  Psest_3480: molybdenum cofactor biosynthesis protein B [K03638; EC 2.7.7.75]
  Psest_3927: (ThiS-adenylate) sulfurtransferase [K03151; EC 2.8.1.4]
  Psest_0266: sulfur carrier protein ThiS [K03154]

This pathway is Sulfur relay system - Stutzerimonas stutzeri RCH2.
KEGG pathway psh04122
Class: Genetic Information Processing > Folding, sorting and degradation
